Metabolic pathways - Stutzerimonas stutzeri A1501 (part 4 of 9)
KEGG pathway psa01100
Organism: Stutzerimonas stutzeri A1501 (Prokaryotes > Bacteria > other Gammaproteobacteria > Stutzerimonas)
Projected from a reference pathway through KEGG orthologs, so not all of it need apply to this organism.

Molybdenum cofactor biosynthesis, GTP => molybdenum cofactor (module M00880, complete in this genome)
1) GTP <=> (8S)-3',8-Cyclo-7,8-dihydroguanosine 5'-triphosphate. GTP + S-Adenosyl-L-methionine + Reduced acceptor <=> (8S)-3',8-Cyclo-7,8-dihydroguanosine 5'-triphosphate + 5'-Deoxyadenosine + L-Methionine + Acceptor (R09394, EC 4.1.99.22). Catalysed by GTP 3',8-cyclase: moaA1 (PST_0901), moaA2 (PST_1854).
2) (8S)-3',8-Cyclo-7,8-dihydroguanosine 5'-triphosphate <=> Precursor Z. (8S)-3',8-Cyclo-7,8-dihydroguanosine 5'-triphosphate + H2O <=> Precursor Z + Diphosphate (R11372, EC 4.6.1.17). Catalysed by cyclic pyranopterin monophosphate synthase: moaC (PST_1173).
3) Precursor Z <=> Molybdopterin. Precursor Z + 2 Thiocarboxy-[sulfur-carrier protein] <=> Molybdopterin + 2 Sulfur-carrier protein (R09395, EC 2.8.1.12). Catalysed by molybdopterin synthase catalytic subunit: moaE (PST_1175).
4) Molybdopterin <=> Adenylated molybdopterin. ATP + Molybdopterin <=> Diphosphate + Adenylated molybdopterin (R09726, EC 2.7.7.75). Catalysed by molybdopterin adenylyltransferase: moaB2 (PST_0902).
5) Adenylated molybdopterin <=> Molybdoenzyme molybdenum cofactor. Adenylated molybdopterin + Molybdate <=> Molybdoenzyme molybdenum cofactor + AMP + H2O (R09735, EC 2.10.1.1). Catalysed by molybdopterin molybdotransferase: moeA1 (PST_0903).

Pyrimidine degradation, uracil => 3-hydroxypropanoate (module M00939, complete in this genome)
1) Uracil <=> (Z)-3-Ureidoacrylate peracid. Uracil + Reduced FMN + Oxygen <=> (Z)-3-Ureidoacrylate peracid + FMN (R09936, EC 1.14.99.46). Catalysed by pyrimidine oxygenase: PST_3597; flavin reductase: PST_3602.
2) (Z)-3-Ureidoacrylate peracid <=> (Z)-3-Peroxyaminoacrylate. (Z)-3-Ureidoacrylate peracid + H2O <=> (Z)-3-Peroxyaminoacrylate + Carbamate (R09947, EC 3.5.1.110). Catalysed by ureidoacrylate peracid hydrolase: PST_3598.
3) (Z)-3-Peroxyaminoacrylate <=> Aminoacrylate (R09982). Catalysed by aminoacrylate peracid reductase: PST_3599.
4) Aminoacrylate <=> 3-Oxopropanoate. Aminoacrylate + H2O <=> 3-Oxopropanoate + Ammonia (R09983, EC 3.5.1.-). Catalysed by aminoacrylate hydrolase: PST_3600.
5) 3-Oxopropanoate <=> 3-Hydroxypropanoate. 3-Hydroxypropanoate + NADP+ <=> 3-Oxopropanoate + NADPH + H+ (R09289, EC 1.1.1.-). Catalysed by 3-hydroxypropanoate dehydrogenase: PST_3601.

Deferoxamine biosynthesis, lysine => deferoxamine E/B (module M01053, complete in this genome)
1) L-Lysine <=> Cadaverine. L-Lysine <=> Cadaverine + CO2 (R00462, EC 4.1.1.18). Catalysed by lysine decarboxylase: PST_3698.
2) Cadaverine <=> N-Hydroxycadaverine. Cadaverine + FADH2 + Oxygen <=> N-Hydroxycadaverine + FAD + H2O (R13598, EC 1.14.13.-). Catalysed by putrescine/cadaverine/1,3-diaminopropane N-hydroxylase: PST_3699.
3) N-Hydroxycadaverine <=> N1-Hydroxy-N1-succinylcadaverine. N-Hydroxycadaverine + Succinyl-CoA <=> N1-Hydroxy-N1-succinylcadaverine + CoA (R13599, EC 2.3.1.-). Catalysed by hydroxycadaverine acyltransferase: PST_3701.
4) N1-Hydroxy-N1-succinylcadaverine <=> Desferrioxamine G1. 3 N1-Hydroxy-N1-succinylcadaverine + ATP <=> Desferrioxamine G1 + Diphosphate + AMP + H2O (R13601, EC 6.3.2.-). Catalysed by desferrioxamine E synthetase: PST_3702.
5) Desferrioxamine G1 <=> Desferrioxamine E. Desferrioxamine G1 + ATP <=> Desferrioxamine E + Diphosphate + AMP (R13602, EC 2.3.1.-). Catalysed by desferrioxamine E synthetase: PST_3702.
6) From the product of step 2: N-Hydroxycadaverine <=> N-Hydroxy-N-acetylcadaverine. N-Hydroxycadaverine + Acetyl-CoA <=> N-Hydroxy-N-acetylcadaverine + CoA (R13600). Catalysed by hydroxycadaverine acyltransferase: PST_3701.
7) N-Hydroxy-N-acetylcadaverine + N1-Hydroxy-N1-succinylcadaverine <=> Deferoxamine. Reaction R13603. No gene is listed for this step.

Adenine ribonucleotide biosynthesis, IMP => ADP,ATP (module M00049, complete in this genome)
1) IMP <=> N6-(1,2-Dicarboxyethyl)-AMP. GTP + IMP + L-Aspartate <=> GDP + Orthophosphate + N6-(1,2-Dicarboxyethyl)-AMP (R01135, EC 6.3.4.4). Catalysed by adenylosuccinate synthase: purA (PST_3663).
2) N6-(1,2-Dicarboxyethyl)-AMP <=> AMP. N6-(1,2-Dicarboxyethyl)-AMP <=> Fumarate + AMP (R01083, EC 4.3.2.2). Catalysed by adenylosuccinate lyase: purB.
3) AMP <=> ADP. ATP + AMP <=> 2 ADP (R00127, EC 2.7.4.3). Catalysed by adenylate kinase: adk (PST_2744).
4) ADP <=> ATP. ATP + NDP <=> ADP + Nucleoside triphosphate (R00331, EC 2.7.4.6). Catalysed by nucleoside-diphosphate kinase: ndk.

CMP-KDO biosynthesis, ribulose-5P => CMP-KDO (module M00063, complete in this genome)
1) D-Ribulose 5-phosphate <=> D-Arabinose 5-phosphate. D-Arabinose 5-phosphate <=> D-Ribulose 5-phosphate (R01530, EC 5.3.1.13). Catalysed by arabinose-5-phosphate isomerase: PST_1036.
2) D-Arabinose 5-phosphate <=> 3-Deoxy-D-manno-octulosonate 8-phosphate. 3-Deoxy-D-manno-octulosonate 8-phosphate + Orthophosphate <=> Phosphoenolpyruvate + D-Arabinose 5-phosphate + H2O (R03254, EC 2.5.1.55). Catalysed by 2-dehydro-3-deoxyphosphooctonate aldolase (KDO 8-P synthase): kdsA (PST_1556).
3) 3-Deoxy-D-manno-octulosonate 8-phosphate <=> 3-Deoxy-D-manno-octulosonate. 3-Deoxy-D-manno-octulosonate 8-phosphate + H2O <=> 3-Deoxy-D-manno-octulosonate + Orthophosphate (R03350, EC 3.1.3.45). Catalysed by 3-deoxy-D-manno-octulosonate 8-phosphate phosphatase (KDO 8-P phosphatase): PST_1035.
4) 3-Deoxy-D-manno-octulosonate <=> CMP-3-deoxy-D-manno-octulosonate. CTP + 3-Deoxy-D-manno-octulosonate <=> Diphosphate + CMP-3-deoxy-D-manno-octulosonate (R03351, EC 2.7.7.38). Catalysed by 3-deoxy-manno-octulosonate cytidylyltransferase (CMP-KDO synthetase): kdsB (PST_2634).

Entner-Doudoroff pathway, glucose-6P => glyceraldehyde-3P + pyruvate (module M00008, complete in this genome)
1) beta-D-Glucose 6-phosphate <=> D-Glucono-1,5-lactone 6-phosphate. beta-D-Glucose 6-phosphate + NADP+ <=> D-Glucono-1,5-lactone 6-phosphate + NADPH + H+ (R02736, EC 1.1.1.363, 1.1.1.49). Catalysed by glucose-6-phosphate 1-dehydrogenase: zwf-3 (PST_0182), PST_2329, PST_3497.
2) D-Glucono-1,5-lactone 6-phosphate <=> 6-Phospho-D-gluconate. D-Glucono-1,5-lactone 6-phosphate + H2O <=> 6-Phospho-D-gluconate (R02035, EC 3.1.1.31). Catalysed by 6-phosphogluconolactonase: PST_2328, PST_3496; 6-phosphogluconolactonase: PST_0143.
3) 6-Phospho-D-gluconate <=> 2-Dehydro-3-deoxy-6-phospho-D-gluconate. 6-Phospho-D-gluconate <=> 2-Dehydro-3-deoxy-6-phospho-D-gluconate + H2O (R02036, EC 4.2.1.12). Catalysed by phosphogluconate dehydratase: PST_2444, PST_3500.
4) 2-Dehydro-3-deoxy-6-phospho-D-gluconate <=> D-Glyceraldehyde 3-phosphate + Pyruvate (R05605, EC 4.1.2.14). Catalysed by 2-dehydro-3-deoxyphosphogluconate aldolase / (4S)-4-hydroxy-2-oxoglutarate aldolase: eda (PST_2327), eda-1 (PST_3495).

Assimilatory sulfate reduction, sulfate => H2S (module M00176, complete in this genome)
1) Sulfate <=> Adenylyl sulfate. ATP + Sulfate <=> Diphosphate + Adenylyl sulfate (R00529, EC 2.7.7.4). Catalysed by bifunctional enzyme CysN/CysC: cysN (PST_1051); sulfate adenylyltransferase subunit 2: cysD (PST_1050).
2) Adenylyl sulfate <=> 3'-Phosphoadenylyl sulfate. ATP + Adenylyl sulfate <=> ADP + 3'-Phosphoadenylyl sulfate (R00509, EC 2.7.1.25). Catalysed by adenylylsulfate kinase: cysC (PST_1400); bifunctional enzyme CysN/CysC: cysN.
3) 3'-Phosphoadenylyl sulfate <=> Sulfite. Thioredoxin + 3'-Phosphoadenylyl sulfate <=> Thioredoxin disulfide + Sulfite + Adenosine 3',5'-bisphosphate (R02021, EC 1.8.4.8). Catalysed by phosphoadenosine phosphosulfate reductase: cysH (PST_2027).
4) Sulfite <=> Hydrogen sulfide. Hydrogen sulfide + 3 NADP+ + 3 H2O <=> Sulfite + 3 NADPH + 3 H+ (R00858, EC 1.8.1.2). Catalysed by sulfite reductase (NADPH) flavoprotein alpha-component: PST_0997; sulfite reductase (NADPH) hemoprotein beta-component: cysI (PST_2236).

Glycine cleavage system (module M00621, complete in this genome)
1) Glycine + Lipoylprotein <=> [Protein]-S8-aminomethyldihydrolipoyllysine + CO2 (R03425, EC 1.4.4.2). Catalysed by glycine cleavage system P protein (glycine dehydrogenase): gcvP-2 (PST_4062).
2) [Protein]-S8-aminomethyldihydrolipoyllysine + Tetrahydrofolate <=> Dihydrolipoylprotein + 5,10-Methylenetetrahydrofolate + Ammonia (R04125, EC 2.1.2.10). Catalysed by glycine cleavage system T protein (aminomethyltransferase): gcvT1 (PST_4064).
3) Dihydrolipoylprotein <=> Lipoylprotein. Dihydrolipoylprotein + NAD+ <=> Lipoylprotein + NADH + H+ (R03815, EC 1.8.1.4). Catalysed by dihydrolipoyl dehydrogenase: lpdG.
4) From the substrate of step 2: Glycine + Tetrahydrofolate <=> Ammonia + 5,10-Methylenetetrahydrofolate. Glycine + Tetrahydrofolate + NAD+ <=> 5,10-Methylenetetrahydrofolate + Ammonia + CO2 + NADH + H+ (R01221, EC 1.4.1.27). Catalysed by glycine cleavage system P protein (glycine dehydrogenase): gcvP-2; dihydrolipoyl dehydrogenase: lpdG; glycine cleavage system T protein (aminomethyltransferase): gcvT1; glycine cleavage system H protein: PST_0158, gcvH1 (PST_4063).

Dissimilatory nitrate reduction, nitrate => ammonia (module M00530, complete in this genome)
1) Nitrate <=> Nitrite. Reaction R00798 (narG, narH, PST_2411, narI, napA, napB), as in step 1 of module M00529. Alternatively: Nitrate + Hydroquinone <=> Nitrite + Quinone + H2O (R09497, EC 1.7.5.1). Catalysed by nitrate reductase / nitrite oxidoreductase, alpha subunit: narG; nitrate reductase / nitrite oxidoreductase, beta subunit: narH; nitrate reductase gamma subunit: narI. Alternatively: Reaction R03071 (napA), as in the alternative to step 1 of module M00529.
2) Nitrite <=> Ammonia. Ammonia + 3 NAD+ + 2 H2O <=> Nitrite + 3 NADH + 3 H+ (R00787, EC 1.7.1.15, 1.7.1.4). Catalysed by nitrite reductase (NADH) large subunit: PST_1955; nitrite reductase (NADH) small subunit: PST_1954; nitrite reductase [NAD(P)H] small subunit: PST_2410; nitrite reductase [NAD(P)H] large subunit: PST_2409.

Catechol ortho-cleavage, catechol => 3-oxoadipate (module M00568, complete in this genome)
1) Catechol <=> cis,cis-Muconate. Catechol + Oxygen <=> cis,cis-Muconate (R00817, EC 1.13.11.1). Catalysed by catechol 1,2-dioxygenase: catA (PST_1674).
2) cis,cis-Muconate <=> (S)-5-Oxo-2,5-dihydrofuran-2-acetate (R06989, EC 5.5.1.1). Catalysed by muconate cycloisomerase: catB (PST_1672).
3) (S)-5-Oxo-2,5-dihydrofuran-2-acetate <=> 2-Oxo-2,3-dihydrofuran-5-acetate (R06990, EC 5.3.3.4). Catalysed by muconolactone D-isomerase: catC (PST_1673).
4) 2-Oxo-2,3-dihydrofuran-5-acetate <=> 3-Oxoadipate. 2-Oxo-2,3-dihydrofuran-5-acetate + H2O <=> 3-Oxoadipate (R02991, EC 3.1.1.24). Catalysed by 3-oxoadipate enol-lactonase: pcaD (PST_1258).

Leucine biosynthesis, 2-oxoisovalerate => 2-oxoisocaproate (module M00432, complete in this genome)
1) 3-Methyl-2-oxobutanoic acid + Acetyl-CoA <=> alpha-Isopropylmalate. alpha-Isopropylmalate + CoA <=> Acetyl-CoA + 3-Methyl-2-oxobutanoic acid + H2O (R01213, EC 2.3.3.13). Catalysed by 2-isopropylmalate synthase: leuA (PST_3016), PST_3240.
2) alpha-Isopropylmalate => (2R,3S)-3-Isopropylmalate. alpha-Isopropylmalate <=> 2-Isopropylmaleate + H2O (R03968, EC 4.2.1.33). Catalysed by 3-isopropylmalate/(R)-2-methylmalate dehydratase large subunit: leuC (PST_1772); 3-isopropylmalate/(R)-2-methylmalate dehydratase small subunit: leuD (PST_1773). Then: (2R,3S)-3-Isopropylmalate <=> 2-Isopropylmaleate + H2O (R04001, EC 4.2.1.33). Catalysed by 3-isopropylmalate/(R)-2-methylmalate dehydratase large subunit: leuC; 3-isopropylmalate/(R)-2-methylmalate dehydratase small subunit: leuD.
3) (2R,3S)-3-Isopropylmalate <=> 4-Methyl-2-oxopentanoate. (2R,3S)-3-Isopropylmalate + NAD+ <=> (2S)-2-Isopropyl-3-oxosuccinate + NADH + H+ (R04426, EC 1.1.1.85). Catalysed by 3-isopropylmalate dehydrogenase: leuB (PST_1774). Then: 4-Methyl-2-oxopentanoate + CO2 <=> (2S)-2-Isopropyl-3-oxosuccinate (R01652). Non-enzymatic.

dTDP-L-Rha biosynthesis, Glc-1P => dTDP-L-Rha (module M00793, complete in this genome)
1) D-Glucose 1-phosphate <=> dTDP-glucose. dTTP + D-Glucose 1-phosphate <=> Diphosphate + dTDP-glucose (R02328, EC 2.7.7.24). Catalysed by glucose-1-phosphate thymidylyltransferase: PST_0083.
2) dTDP-glucose <=> dTDP-4-oxo-6-deoxy-D-glucose. dTDP-glucose <=> dTDP-4-oxo-6-deoxy-D-glucose + H2O (R06513, EC 4.2.1.46). Catalysed by dTDP-glucose 4,6-dehydratase: rfbB-2 (PST_0084).
3) dTDP-4-oxo-6-deoxy-D-glucose <=> dTDP-4-dehydro-beta-L-rhamnose (R06514, EC 5.1.3.13). Catalysed by dTDP-4-dehydrorhamnose 3,5-epimerase: PST_0082.
4) dTDP-4-dehydro-beta-L-rhamnose <=> dTDP-L-rhamnose. dTDP-L-rhamnose + NADP+ <=> dTDP-4-dehydro-beta-L-rhamnose + NADPH + H+ (R02777, EC 1.1.1.133). Catalysed by dTDP-4-dehydrorhamnose reductase: PST_0081, PST_0815, PST_2880, PST_3286.

Lipoic acid biosynthesis, plants and bacteria, octanoyl-ACP => dihydrolipoyl-E2/H (module M00881, complete in this genome)
1) Octanoyl-[acp] <=> [Lipoyl-carrier protein E2]-N6-octanoyl-L-lysine. Octanoyl-[acp] + Lipoyl-carrier protein E2 <=> [Lipoyl-carrier protein E2]-N6-octanoyl-L-lysine + Acyl-carrier protein (R12427, EC 2.3.1.181). Catalysed by lipoyl(octanoyl) transferase: lipB (PST_3775).
2) [Lipoyl-carrier protein E2]-N6-octanoyl-L-lysine <=> Enzyme N6-(dihydrolipoyl)lysine. [Lipoyl-carrier protein E2]-N6-octanoyl-L-lysine + [Fe-S] cluster scaffold protein carrying a [4Fe-4S]2+ cluster + 2 S-Adenosyl-L-methionine + 2 Reduced [2Fe-2S] ferredoxin + 8 H+ <=> Enzyme N6-(dihydrolipoyl)lysine + [Fe-S] cluster scaffold protein + 2 Hydrogen sulfide + 4 Fe2+ + 2 L-Methionine + 2 5'-Deoxyadenosine + 2 Oxidized [2Fe-2S] ferredoxin (R12423, EC 2.8.1.8). Catalysed by lipoyl synthase: lipA (PST_3774).
3) From the substrate of step 1: Octanoyl-[acp] <=> [Glycine cleavage system H]-N6-octanoyl-L-lysine. Octanoyl-[acp] + Glycine cleavage system H <=> [Glycine cleavage system H]-N6-octanoyl-L-lysine + Acyl-carrier protein (R12428, EC 2.3.1.181). Catalysed by lipoyl(octanoyl) transferase: lipB.
4) [Glycine cleavage system H]-N6-octanoyl-L-lysine <=> Dihydrolipoylprotein. [Glycine cleavage system H]-N6-octanoyl-L-lysine + [Fe-S] cluster scaffold protein carrying a [4Fe-4S]2+ cluster + 2 S-Adenosyl-L-methionine + 2 Reduced [2Fe-2S] ferredoxin + 8 H+ <=> Dihydrolipoylprotein + [Fe-S] cluster scaffold protein + 2 Hydrogen sulfide + 4 Fe2+ + 2 L-Methionine + 2 5'-Deoxyadenosine + 2 Oxidized [2Fe-2S] ferredoxin (R12424, EC 2.8.1.8). Catalysed by lipoyl synthase: lipA.

Guanine ribonucleotide degradation, GMP => Urate (module M00959, complete in this genome)
1) GMP <=> Guanosine. GMP + H2O <=> Guanosine + Orthophosphate (R01227, EC 3.1.3.5, 3.1.3.-). Catalysed by 5'-nucleotidase: ushA; 5'/3'-nucleotidase: surE; GMP/IMP 5'-nucleotidase: PST_0317.
2) Guanosine <=> Guanine. Guanosine + Orthophosphate <=> Guanine + alpha-D-Ribose 1-phosphate (R02147, EC 2.4.2.1). Catalysed by purine-nucleoside/S-methyl-5'-thioadenosine phosphorylase / adenosine deaminase: PST_3641.
3) Guanine <=> Xanthine. Guanine + H2O <=> Xanthine + Ammonia (R01676, EC 3.5.4.3). Catalysed by guanine deaminase: guaD (PST_3084).
4) Xanthine <=> Urate. Reaction R02103 (PST_0926, PST_0925, xdhA, xdhB, PST_0924), as in step 7 of module M00958.

UDP-MurNAc biosynthesis, anhMurNAc => UDP-MurNAc (module M00996, complete in this genome)
1) 1,6-Anhydro-N-acetyl-beta-muramate <=> N-Acetylmuramic acid 6-phosphate. ATP + 1,6-Anhydro-N-acetyl-beta-muramate + H2O <=> ADP + N-Acetylmuramic acid 6-phosphate (R12755, EC 2.7.1.170). Catalysed by anhydro-N-acetylmuramic acid kinase: PST_0756.
2) N-Acetylmuramic acid 6-phosphate <=> N-Acetylmuramate. N-Acetylmuramic acid 6-phosphate + H2O <=> N-Acetylmuramate + Orthophosphate (R11785, EC 3.1.3.105). Catalysed by N-acetyl-D-muramate 6-phosphate phosphatase: gph-2 (PST_2324).
3) N-Acetylmuramate <=> N-Acetylmuramic acid alpha-1-phosphate. N-Acetylmuramate + ATP <=> N-Acetylmuramic acid alpha-1-phosphate + ADP (R11024, EC 2.7.1.221). Catalysed by N-acetylmuramate 1-kinase: PST_0730.
4) N-Acetylmuramic acid alpha-1-phosphate <=> UDP-N-acetylmuramate. N-Acetylmuramic acid alpha-1-phosphate + UTP <=> UDP-N-acetylmuramate + Diphosphate (R11025, EC 2.7.7.99). Catalysed by N-acetyl-alpha-D-muramate 1-phosphate uridylyltransferase: PST_0731.

Zeaxanthin biosynthesis, lycopene => beta-carotene => zeaxanthin (module M01045, complete in this genome)
1) Lycopene <=> gamma-Carotene (R05341, EC 5.5.1.19). Catalysed by lycopene beta-cyclase: PST_3874.
2) gamma-Carotene <=> beta-Carotene (R03824, EC 5.5.1.19). Catalysed by lycopene beta-cyclase: PST_3874.
3) beta-Carotene => beta-Cryptoxanthin. beta-Carotene + 2 Reduced ferredoxin + H+ + Oxygen <=> beta-Cryptoxanthin + 2 Oxidized ferredoxin + H2O (R07558, EC 1.14.15.24). Catalysed by beta-carotene 3-hydroxylase: crtZ (PST_3871).
4) beta-Cryptoxanthin => Zeaxanthin. beta-Cryptoxanthin + 2 Reduced ferredoxin + H+ + Oxygen <=> Zeaxanthin + 2 Oxidized ferredoxin + H2O (R07559, EC 1.14.15.24). Catalysed by beta-carotene 3-hydroxylase: crtZ.

Serine biosynthesis, glycerate-3P => serine (module M00020, complete in this genome)
1) 3-Phospho-D-glycerate <=> 3-Phosphonooxypyruvate. 3-Phospho-D-glycerate + NAD+ <=> 3-Phosphonooxypyruvate + NADH + H+ (R01513, EC 1.1.1.95). Catalysed by D-3-phosphoglycerate dehydrogenase / 2-oxoglutarate reductase: serA (PST_0398).
2) 3-Phosphonooxypyruvate <=> O-Phospho-L-serine. O-Phospho-L-serine + 2-Oxoglutarate <=> 3-Phosphonooxypyruvate + L-Glutamate (R04173, EC 2.6.1.52). Catalysed by phosphoserine aminotransferase: PST_2066, serC.
3) O-Phospho-L-serine <=> L-Serine. O-Phospho-L-serine + H2O <=> L-Serine + Orthophosphate (R00582, EC 3.1.3.3). Catalysed by phosphoserine phosphatase: serB (PST_3805); phosphoserine / homoserine phosphotransferase: thrH.

Phenylalanine biosynthesis, chorismate => phenylpyruvate => phenylalanine (module M00024, complete in this genome)
1) Chorismate <=> Prephenate (R01715, EC 5.4.99.5). Catalysed by chorismate mutase / prephenate dehydratase: pheA (PST_2341).
2) Prephenate <=> Phenylpyruvate. Prephenate <=> Phenylpyruvate + H2O + CO2 (R01373, EC 4.2.1.51). Catalysed by chorismate mutase / prephenate dehydratase: pheA.
3) Phenylpyruvate <=> L-Phenylalanine. L-Phenylalanine + 2-Oxoglutarate <=> Phenylpyruvate + L-Glutamate (R00694, EC 2.6.1.1, 2.6.1.57, 2.6.1.9). Catalysed by aspartate aminotransferase: phhC; histidinol-phosphate aminotransferase: hisC, hisC2; aromatic-amino-acid transaminase: aspC.

C10-C20 isoprenoid biosynthesis, bacteria (module M00364, complete in this genome)
1) Dimethylallyl diphosphate + Isopentenyl diphosphate <=> Geranyl diphosphate. Dimethylallyl diphosphate + Isopentenyl diphosphate <=> Diphosphate + Geranyl diphosphate (R01658, EC 2.5.1.1). Catalysed by geranylgeranyl diphosphate synthase, type II: ispA (PST_3705), PST_3877.
2) Geranyl diphosphate + Isopentenyl diphosphate <=> trans,trans-Farnesyl diphosphate. Geranyl diphosphate + Isopentenyl diphosphate <=> Diphosphate + trans,trans-Farnesyl diphosphate (R02003, EC 2.5.1.10). Catalysed by geranylgeranyl diphosphate synthase, type II: ispA, PST_3877.
3) trans,trans-Farnesyl diphosphate + Isopentenyl diphosphate <=> Geranylgeranyl diphosphate. trans,trans-Farnesyl diphosphate + Isopentenyl diphosphate <=> Diphosphate + Geranylgeranyl diphosphate (R02061, EC 2.5.1.29). Catalysed by geranylgeranyl diphosphate synthase, type II: ispA, PST_3877.

Tyrosine biosynthesis, chorismate => arogenate => tyrosine (module M00040, complete in this genome)
1) Chorismate <=> Prephenate. Reaction R01715 (pheA), as in step 1 of module M00024.
2) Prephenate <=> L-Arogenate. Oxaloacetate + L-Arogenate <=> L-Aspartate + Prephenate (R01731, EC 2.6.1.57). Catalysed by aromatic-amino-acid transaminase: aspC.
3) L-Arogenate <=> L-Tyrosine. L-Arogenate + NAD+ <=> L-Tyrosine + CO2 + NADH + H+ (R00732, EC 1.3.1.43). Catalysed by cyclohexadieny/prephenate dehydrogenase / 3-phosphoshikimate 1-carboxyvinyltransferase: PST_2339.

Proline biosynthesis, glutamate => proline (module M00015, complete in this genome)
1) L-Glutamate <=> L-Glutamyl 5-phosphate. ATP + L-Glutamate <=> ADP + L-Glutamyl 5-phosphate (R00239, EC 2.7.2.11). Catalysed by glutamate 5-kinase: proB (PST_0959).
2) L-Glutamyl 5-phosphate <=> L-Glutamate 5-semialdehyde. L-Glutamate 5-semialdehyde + Orthophosphate + NADP+ <=> L-Glutamyl 5-phosphate + NADPH + H+ (R03313, EC 1.2.1.41). Catalysed by glutamate-5-semialdehyde dehydrogenase: proA (PST_3785).
3) L-Glutamate 5-semialdehyde <=> (S)-1-Pyrroline-5-carboxylate. L-Glutamate 5-semialdehyde <=> (S)-1-Pyrroline-5-carboxylate + H2O (R03314). Non-enzymatic.
4) (S)-1-Pyrroline-5-carboxylate <=> L-Proline. L-Proline + NADP+ <=> (S)-1-Pyrroline-5-carboxylate + NADPH + H+ (R01251, EC 1.5.1.2). Catalysed by pyrroline-5-carboxylate reductase: proC (PST_3967).

UDP-Glc biosynthesis, Glc => UDP-Glc (module M00549, complete in this genome)
1) alpha-D-Glucose <=> alpha-D-Glucose 6-phosphate. Reaction R01786 (glk-1, glk-2), as in step 1 of module M00001.
2) alpha-D-Glucose 6-phosphate <=> D-Glucose 1-phosphate. D-Glucose 1-phosphate <=> alpha-D-Glucose 6-phosphate (R00959, EC 5.4.2.2). Catalysed by phosphoglucomutase: pgm (PST_4152); phosphomannomutase / phosphoglucomutase: PST_0470.
3) D-Glucose 1-phosphate <=> UDP-glucose. UTP + D-Glucose 1-phosphate <=> Diphosphate + UDP-glucose (R00289, EC 2.7.7.9). Catalysed by UTP--glucose-1-phosphate uridylyltransferase: galU (PST_2111).

Betaine biosynthesis, choline => betaine (module M00555, complete in this genome)
1) Choline <=> Betaine aldehyde. Choline + Acceptor <=> Betaine aldehyde + Reduced acceptor (R01025, EC 1.1.99.1). Catalysed by choline dehydrogenase: betA (PST_1746).
2) Betaine aldehyde <=> Betaine. Betaine aldehyde + NAD+ + H2O <=> Betaine + NADH + 2 H+ (R02565, EC 1.2.1.8). Catalysed by betaine-aldehyde dehydrogenase: betB (PST_1745). Alternatively: Betaine aldehyde + NADP+ + H2O <=> Betaine + NADPH + 2 H+ (R02566, EC 1.2.1.8). Catalysed by betaine-aldehyde dehydrogenase: betB.

Phosphatidylethanolamine (PE) biosynthesis, PA => PS => PE (module M00093, complete in this genome)
1) Phosphatidate <=> CDP-diacylglycerol. CTP + Phosphatidate <=> Diphosphate + CDP-diacylglycerol (R01799, EC 2.7.7.41). Catalysed by phosphatidate cytidylyltransferase: cdsA (PST_1542).
2) CDP-diacylglycerol <=> Phosphatidylserine. CDP-diacylglycerol + L-Serine <=> CMP + Phosphatidylserine (R01800, EC 2.7.8.8). Catalysed by CDP-diacylglycerol---serine O-phosphatidyltransferase: pssA (PST_3255).
3) Phosphatidylserine <=> Phosphatidylethanolamine. Phosphatidylserine <=> Phosphatidylethanolamine + CO2 (R02055, EC 4.1.1.65). Catalysed by phosphatidylserine decarboxylase: psd (PST_3800).

Arginine biosynthesis, ornithine => arginine (module M00844, complete in this genome)
1) Carbamoyl phosphate + L-Ornithine <=> L-Citrulline. Carbamoyl phosphate + L-Ornithine <=> Orthophosphate + L-Citrulline (R01398, EC 2.1.3.3). Catalysed by ornithine carbamoyltransferase: arcB-1 (PST_0675), argF (PST_3003), arcB-2 (PST_3979).
2) L-Citrulline + L-Aspartate <=> N-(L-Arginino)succinate. ATP + L-Citrulline + L-Aspartate <=> AMP + Diphosphate + N-(L-Arginino)succinate (R01954, EC 6.3.4.5). Catalysed by argininosuccinate synthase: argG (PST_1203).
3) N-(L-Arginino)succinate <=> L-Arginine + Fumarate. N-(L-Arginino)succinate <=> Fumarate + L-Arginine (R01086, EC 4.3.2.1). Catalysed by argininosuccinate lyase: argH (PST_0521).

GDP-Man biosynthesis, Fru-6P => GDP-Man (module M01000, complete in this genome)
1) D-Fructose 6-phosphate <=> D-Mannose 6-phosphate. D-Mannose 6-phosphate <=> D-Fructose 6-phosphate (R00772, EC 5.3.1.8). Catalysed by mannose-1-phosphate guanylyltransferase / mannose-6-phosphate isomerase: algA (PST_1169).
2) D-Mannose 6-phosphate <=> D-Mannose 1-phosphate (R01818, EC 5.4.2.8). Catalysed by phosphomannomutase / phosphoglucomutase: PST_0470.
3) D-Mannose 1-phosphate <=> GDP-mannose. GTP + D-Mannose 1-phosphate <=> Diphosphate + GDP-mannose (R00885, EC 2.7.7.13). Catalysed by mannose-1-phosphate guanylyltransferase / mannose-6-phosphate isomerase: algA.

Cysteine biosynthesis, serine => cysteine (module M00021, complete in this genome)
1) L-Serine <=> O-Acetyl-L-serine. L-Serine + Acetyl-CoA <=> O-Acetyl-L-serine + CoA (R00586, EC 2.3.1.30). Catalysed by serine O-acetyltransferase: cysE (PST_1353), PST_3026, cysE2 (PST_3044).
2) O-Acetyl-L-serine + Hydrogen sulfide <=> L-Cysteine. O-Acetyl-L-serine + Hydrogen sulfide <=> L-Cysteine + Acetate (R00897, EC 2.5.1.47). Catalysed by cysteine synthase: cysK (PST_2476).

Glutathione biosynthesis, glutamate => glutathione (module M00118, complete in this genome)
1) L-Glutamate <=> gamma-L-Glutamyl-L-cysteine. ATP + L-Glutamate + L-Cysteine <=> ADP + Orthophosphate + gamma-L-Glutamyl-L-cysteine (R00894, EC 6.3.2.2). Catalysed by glutamate---cysteine ligase: gshA (PST_0276).
2) gamma-L-Glutamyl-L-cysteine <=> Glutathione. ATP + gamma-L-Glutamyl-L-cysteine + Glycine <=> ADP + Orthophosphate + Glutathione (R00497, EC 6.3.2.3). Catalysed by glutathione synthase: gshB (PST_3954).

Phosphate acetyltransferase-acetate kinase pathway, acetyl-CoA => acetate (module M00579, complete in this genome)
1) Acetyl-CoA <=> Acetyl phosphate. Acetyl-CoA + Orthophosphate <=> CoA + Acetyl phosphate (R00230, EC 2.3.1.8). Catalysed by phosphate acetyltransferase: PST_0690; phosphate acetyltransferase: pta (PST_1126).
2) Acetyl phosphate <=> Acetate. ATP + Acetate <=> ADP + Acetyl phosphate (R00315, EC 2.7.2.1). Catalysed by acetate kinase: tdcD (PST_0689), PST_1127.

Glycogen degradation, glycogen => glucose-6P (module M00855, complete in this genome)
1) Starch <=> D-Glucose 1-phosphate. Starch + Orthophosphate <=> Amylose + D-Glucose 1-phosphate (R02111, EC 2.4.1.1). Catalysed by glycogen phosphorylase: glgP (PST_0323), PST_1929; 4-alpha-glucanotransferase: malQ (PST_2139); pullulanase: PST_2963.
2) D-Glucose 1-phosphate <=> D-Glucose 6-phosphate (R08639, EC 5.4.2.2). Catalysed by phosphoglucomutase: pgm; phosphomannomutase / phosphoglucomutase: PST_0470.

Proline degradation, proline => glutamate (module M00970, complete in this genome)
1) L-Proline <=> (S)-1-Pyrroline-5-carboxylate. L-Proline + Quinone <=> (S)-1-Pyrroline-5-carboxylate + Hydroquinone (R01253, EC 1.5.5.2). Catalysed by RHH-type transcriptional regulator, proline utilization regulon repressor / proline dehydrogenase / delta 1-pyrroline-5-carboxylate dehydrogenase: putA (PST_1242).
2) (S)-1-Pyrroline-5-carboxylate <=> L-Glutamate 5-semialdehyde. L-Glutamate 5-semialdehyde <=> (S)-1-Pyrroline-5-carboxylate + H2O (R03314). Non-enzymatic.
3) L-Glutamate 5-semialdehyde <=> L-Glutamate. L-Glutamate 5-semialdehyde + NADP+ + H2O <=> L-Glutamate + NADPH + H+ (R13148, EC 1.2.1.88). Catalysed by RHH-type transcriptional regulator, proline utilization regulon repressor / proline dehydrogenase / delta 1-pyrroline-5-carboxylate dehydrogenase: putA.

UDP-Galf biosynthesis, UDP-Glc => UDP-Galf (module M01004, complete in this genome)
1) UDP-glucose <=> UDP-alpha-D-galactose (R00291, EC 5.1.3.2). Catalysed by UDP-glucose 4-epimerase: PST_0816, galE (PST_2892).
2) UDP-alpha-D-galactose <=> UDP-alpha-D-galactofuranose (R00505, EC 5.4.99.9). Catalysed by UDP-galactopyranose mutase: glf (PST_2890).

Histidine biosynthesis, PRPP => histidine (module M00026, partly present)
1) 5-Phospho-alpha-D-ribose 1-diphosphate <=> 1-(5-Phospho-D-ribosyl)-ATP. 1-(5-Phospho-D-ribosyl)-ATP + Diphosphate <=> ATP + 5-Phospho-alpha-D-ribose 1-diphosphate (R01071, EC 2.4.2.17). Catalysed by ATP phosphoribosyltransferase: hisG (PST_1045); ATP phosphoribosyltransferase regulatory subunit: PST_3664.
2) 1-(5-Phospho-D-ribosyl)-ATP <=> Phosphoribosyl-AMP. 1-(5-Phospho-D-ribosyl)-ATP + H2O <=> Phosphoribosyl-AMP + Diphosphate (R04035, EC 3.6.1.31). Catalysed by phosphoribosyl-ATP pyrophosphohydrolase: hisE (PST_0336).
3) Phosphoribosyl-AMP <=> 5-(5-Phospho-D-ribosylaminoformimino)-1-(5-phosphoribosyl)-imidazole-4-carboxamide. Phosphoribosyl-AMP + H2O <=> 5-(5-Phospho-D-ribosylaminoformimino)-1-(5-phosphoribosyl)-imidazole-4-carboxamide (R04037, EC 3.5.4.19). Catalysed by phosphoribosyl-AMP cyclohydrolase: hisI (PST_0337).
4) 5-(5-Phospho-D-ribosylaminoformimino)-1-(5-phosphoribosyl)-imidazole-4-carboxamide <=> N-(5'-Phospho-D-1'-ribulosylformimino)-5-amino-1-(5''-phospho-D-ribosyl)-4-imidazolecarboxamide (R04640, EC 5.3.1.16). Catalysed by phosphoribosylformimino-5-aminoimidazole carboxamide ribotide isomerase: hisA (PST_4088).
5) N-(5'-Phospho-D-1'-ribulosylformimino)-5-amino-1-(5''-phospho-D-ribosyl)-4-imidazolecarboxamide <=> D-erythro-1-(Imidazol-4-yl)glycerol 3-phosphate. N-(5'-Phospho-D-1'-ribulosylformimino)-5-amino-1-(5''-phospho-D-ribosyl)-4-imidazolecarboxamide + L-Glutamine <=> D-erythro-1-(Imidazol-4-yl)glycerol 3-phosphate + 1-(5'-Phosphoribosyl)-5-amino-4-imidazolecarboxamide + L-Glutamate (R04558, EC 4.3.2.10). Catalysed by imidazole glycerol-phosphate synthase subunit HisF: hisF1 (PST_4087).
6) D-erythro-1-(Imidazol-4-yl)glycerol 3-phosphate <=> 3-(Imidazol-4-yl)-2-oxopropyl phosphate. D-erythro-1-(Imidazol-4-yl)glycerol 3-phosphate <=> 3-(Imidazol-4-yl)-2-oxopropyl phosphate + H2O (R03457, EC 4.2.1.19). Catalysed by imidazoleglycerol-phosphate dehydratase: hisB (PST_4090).
7) 3-(Imidazol-4-yl)-2-oxopropyl phosphate <=> L-Histidinol phosphate. L-Histidinol phosphate + 2-Oxoglutarate <=> 3-(Imidazol-4-yl)-2-oxopropyl phosphate + L-Glutamate (R03243, EC 2.6.1.9). Catalysed by histidinol-phosphate aminotransferase: hisC, hisC2.
8) L-Histidinol phosphate <=> L-Histidinol. L-Histidinol phosphate + H2O <=> L-Histidinol + Orthophosphate (R03013, EC 3.1.3.15). Catalysed by histidinol-phosphatase: PST_0408.
9) L-Histidinol <=> L-Histidinal. L-Histidinol + NAD+ <=> L-Histidinal + NADH + H+ (R03012, EC 1.1.1.23). Catalysed by histidinol dehydrogenase: hisD (PST_1046).
10) L-Histidinal <=> L-Histidine. L-Histidinal + H2O + NAD+ <=> L-Histidine + NADH + H+ (R01163, EC 1.1.1.23). Catalysed by histidinol dehydrogenase: hisD.

Pentose phosphate pathway (Pentose phosphate cycle) (module M00004, partly present)
1) beta-D-Glucose 6-phosphate <=> D-Glucono-1,5-lactone 6-phosphate. Reaction R02736 (zwf-3, PST_2329, PST_3497), as in step 1 of module M00008. Alternatively: beta-D-Glucose 6-phosphate + NAD+ <=> D-Glucono-1,5-lactone 6-phosphate + NADH + H+ (R10907, EC 1.1.1.363). Catalysed by glucose-6-phosphate 1-dehydrogenase: zwf-3, PST_2329, PST_3497.
2) D-Glucono-1,5-lactone 6-phosphate <=> 6-Phospho-D-gluconate. Reaction R02035 (PST_2328, PST_3496, PST_0143), as in step 2 of module M00008.
3) 6-Phospho-D-gluconate <=> D-Ribulose 5-phosphate. Reaction R01528 or R10221. No gene is listed for this step.
